iCN718 strain model 470.2669: Biotin metabolism
Organism: Acinetobacter baumannii strain 470.2669
6 reactions and 5 genes.

1. 8-amino-7-oxononanoate synthase (AOXSr), EC 2.3.1.47
   L-Alanine + H+ + Pimeloyl-CoA <=> 8-Amino-7-oxononanoate + CO2 + Coenzyme A  (cytosol)
   Genes: ABAYE3003

2. Adenosylmethionine-8-amino-7-oxononanoate transaminase (AMAOTr), EC 2.6.1.62
   8-Amino-7-oxononanoate + S-Adenosyl-L-methionine <=> S-Adenosyl-4-methylthio-2-oxobutanoate + 7,8-Diaminononanoate  (cytosol)
   Genes: ABAYE3004

3. Dethiobiotin synthase (DBTS), EC 6.3.3.3
   ATP C10H12N5O13P3 + CO2 + 7,8-Diaminononanoate => ADP C10H12N5O10P2 + Dethiobiotin + 3 H+ + Phosphate  (cytosol)
   Genes: ABAYE3001

4. Biotin synthase (BTS3r), EC 2.8.1.6
   Dethiobiotin + 2 Sulfur => Biotin + Hydrogen sulfide  (cytosol)
   Genes: ABAYE2129

5. Biotin acetyl CoA carboxylase ligase (BACCL), EC 6.2.1.11, 6.3.4.10, 6.3.4.11
   ATP C10H12N5O13P3 + Biotin + H+ => Biotinyl 5 AMP C20H27N7O9PS + Diphosphate  (cytosol)
   Genes: ABAYE3015

6. BACCL2
   Apo carboxylase + Biotinyl 5 AMP C20H27N7O9PS + Holo carboxylase => AMP C10H12N5O7P  (cytosol)
   Genes: ABAYE3015

Genes: ABAYE3003, ABAYE3004, ABAYE3001, ABAYE2129, ABAYE3015